One subsystem of Lactobacillus salivarius strain KLW003 (Tjmoutinho/Lactobacillus), a genome-scale metabolic model of Ligilactobacillus salivarius: 10 reactions and 6 genes.
The model file names no subsystems; reactions are grouped by the subsystem or pathway that their identifiers have in BiGG, VMH, KEGG or MetaCyc, so a group may be only a fragment of its pathway.

- NADP + 5-10-Methylenetetrahydrofolate <=> NADPH + 5-10-Methenyltetrahydrofolate in the cytosol. 5,10-methylenetetrahydrofolate:NADP+ oxidoreductase (EC 1.5.1.5), encoded by 1624__SBML_DOT^SBML_DOT__peg_._1727 and 1624__SBML_DOT^SBML_DOT__peg_._1727.
- H2O + 5-10-Methenyltetrahydrofolate <=> H+ + 10-Formyltetrahydrofolate in the cytosol. 5,10-Methenyltetrahydrofolate 5-hydrolase(decyclizing) (EC 3.5.4.9), encoded by 1624__SBML_DOT^SBML_DOT__peg_._1815 or (1624__SBML_DOT^SBML_DOT__peg_._1727 and 1624__SBML_DOT^SBML_DOT__peg_._1727).
- ATP + Formate + Tetrahydrofolate <=> ADP + Phosphate + 10-Formyltetrahydrofolate in the cytosol. Formate:tetrahydrofolate ligase (ADP-forming) (EC 6.3.4.3), encoded by 1624__SBML_DOT^SBML_DOT__peg_._1815.
- 2 H+ + Tetrahydrofolate + N-Formyl-GAR <=> H2O + 5-10-Methenyltetrahydrofolate + GAR in the cytosol. rxn03005 (EC 2.1.2.2), encoded by 1624__SBML_DOT^SBML_DOT__peg_._1660.
- H2O + 5-10-Methenyltetrahydrofolate <=> H+ + 5-Formyltetrahydrofolate in the cytosol. S-Aminomethyldihydrolipoylprotein:(6S)-tetrahydrofolate aminomethyltransferase (ammonia-forming) (EC 2.1.2.10), encoded by 1624__SBML_DOT^SBML_DOT__peg_._1660.
- L-Glutamate + 5-Formyltetrahydrofolate <=> H+ + Tetrahydrofolate + N-Formyl-L-glutamate in the cytosol. 5-Formyltetrahydrofolate:L-glutamate N-formiminotransferase (EC 2.1.2.5), encoded by 1624__SBML_DOT^SBML_DOT__peg_._2148.
- NADP + Tetrahydrofolate <=> NADPH + H+ + Dihydrofolate in the cytosol. 5,6,7,8-Tetrahydrofolate:NADP+ oxidoreductase (EC 1.5.1.3), encoded by 1624__SBML_DOT^SBML_DOT__peg_._2449.
- NADP + Dihydrofolate <=> NADPH + H+ + Folate in the cytosol. Dihydrofolate:NADP+ oxidoreductase (EC 1.5.1.3), encoded by 1624__SBML_DOT^SBML_DOT__peg_._2449.
- ATP + 5-Formyltetrahydrofolate => ADP + Phosphate + 5-10-Methenyltetrahydrofolate in the cytosol. 5-Formyltetrahydrofolate cyclo-ligase (ADP-forming) (EC 6.3.3.2), encoded by 1624__SBML_DOT^SBML_DOT__peg_._1909.
- NADH + H+ + 5-10-Methylenetetrahydrofolate => NAD + 5-Methyltetrahydrofolate in the cytosol. 5-methyltetrahydrofolate:NAD+ oxidoreductase (EC 1.5.1.20), no gene assigned.

Genes: 1624__SBML_DOT^SBML_DOT__peg_._1727, 1624__SBML_DOT^SBML_DOT__peg_._2148, 1624__SBML_DOT^SBML_DOT__peg_._1815, 1624__SBML_DOT^SBML_DOT__peg_._1909, 1624__SBML_DOT^SBML_DOT__peg_._1660, 1624__SBML_DOT^SBML_DOT__peg_._2449

Subsystem: One carbon pool by folate